# Acarbose and validamycin biosynthesis - Chloroflexus aurantiacus Y-400-fl
KEGG pathway chl00525
Organism: Chloroflexus aurantiacus Y-400-fl (Prokaryotes > Bacteria > Chloroflexota > Chloroflexus)
The steps and any description are KEGG's general ones. This genome's genes are matched to them by orthology.
Class: Metabolism > Biosynthesis of other secondary metabolites

Reactions:
- D-Glucose 1-phosphate => dTDP-glucose. dTTP + D-Glucose 1-phosphate <=> Diphosphate + dTDP-glucose (R02328, EC 2.7.7.24). Catalysed by glucose-1-phosphate thymidylyltransferase: Chy400_1904, Chy400_2096, Chy400_2122; UDP-N-acetylglucosamine diphosphorylase / glucose-1-phosphate thymidylyltransferase / UDP-N-acetylgalactosamine diphosphorylase / glucosamine-1-phosphate N-acetyltransferase / galactosamine-1-phosphate N-acetyltransferase: Chy400_1946.
- dTDP-glucose => dTDP-4-oxo-6-deoxy-D-glucose. dTDP-glucose <=> dTDP-4-oxo-6-deoxy-D-glucose + H2O (R06513, EC 4.2.1.46). Catalysed by dTDP-glucose 4,6-dehydratase: Chy400_1333, Chy400_2490.
